AGORA2 Streptococcus pneumoniae PNI0006: Starch and sucrose metabolism
Organism: Streptococcus pneumoniae PNI0006
20 reactions and 8 genes.

- Maltose + maltotriose => D-glucose + Maltotetraose in the cytosol. Amylomaltase (maltotriose) (EC 2.4.1.25), encoded by PNI0006_RS12250. MetaNetX MNXR94163.
- Water + alpha-Methyl-D-glucoside <=> D-glucose + methanol in the cytosol. beta-glucosidase (methyl-alpha-D-glucoside) (EC 3.2.1.21), encoded by PNI0006_RS04545 or PNI0006_RS13040. MetaNetX MNXR94312.
- Water + beta-Methylglucoside <=> D-glucose + methanol in the cytosol. beta-glucosidase (EC 3.2.1.21), encoded by PNI0006_RS04545 or PNI0006_RS13040. MetaNetX MNXR94313.
- Maltose + Maltotetraose => D-glucose + maltopentaose in the cytosol. Amylomaltase (maltotetraose) (EC 2.4.1.25), encoded by PNI0006_RS12250. MetaNetX MNXR94164.
- Maltose + maltopentaose => D-glucose + Maltohexaose in the cytosol. Amylomaltase (maltopentaose) (EC 2.4.1.25), encoded by PNI0006_RS12250. MetaNetX MNXR94165.
- Maltose + Maltohexaose => D-glucose + maltoheptaose in the cytosol. Amylomaltase (maltohexaose) (EC 2.4.1.25), encoded by PNI0006_RS12250. MetaNetX MNXR94166.
- maltoheptaose + hydrogenphosphate <=> D-Glucose 1-phosphate + Maltohexaose in the cytosol. Maltodextrin phosphorylase (maltoheptaose) (EC 2.4.1.1), encoded by PNI0006_RS12245. MetaNetX MNXR39736.
- maltopentaose + hydrogenphosphate <=> D-Glucose 1-phosphate + Maltotetraose in the cytosol. Maltodextrin phosphorylase (maltopentaose) (EC 2.4.1.1), encoded by PNI0006_RS12245. MetaNetX MNXR83380.
- Maltohexaose + hydrogenphosphate <=> D-Glucose 1-phosphate + maltopentaose in the cytosol. Maltodextrin phosphorylase (maltohexaose) (EC 2.4.1.1), encoded by PNI0006_RS12245. MetaNetX MNXR39735.
- glycogen, structure 2 (glycogenin-1,6-{7[1,4-Glc], 4[1,4-Glc]}) + 8 Water => 8 D-glucose + glycogen, structure 4 (glycogenin-1,6-{2[1,4-Glc], [1,4-Glc]}) in the extracellular space. Alpha-Amylase, Extracellular (Glygn2 -> Glygn4), no gene assigned. MetaNetX MNXR95833.
- glycogen, structure 4 (glycogenin-1,6-{2[1,4-Glc], [1,4-Glc]}) + Water => D-glucose + glycogen, structure 5 (glycogenin-2[1,4-Glc]) in the extracellular space. Oligo-1, 6-Glucosidase (Glygn4 -> Glygn5), Extracellular, no gene assigned. MetaNetX MNXR102083.
- glycogen, structure 5 (glycogenin-2[1,4-Glc]) + Water => Tyr-194 of apo-glycogenin protein (primer for glycogen synthesis) + Maltose in the extracellular space. Glucoamylase, Extracellular (Glygn5 -> Malt), no gene assigned. MetaNetX MNXR100033.
- cellobiose + Water => 2 D-glucose in the cytosol. 1,4-beta-D-Glucan glucohydrolase (EC 3.2.1.21), encoded by PNI0006_RS04545 or PNI0006_RS13040. MetaNetX MNXR6106.
- Water + Sucrose 6-phosphate => D-Fructose + D-Glucose 6-phosphate in the cytosol. beta-fructofuranosidase (EC 3.2.1.26), no gene assigned. MetaNetX MNXR82862.
- ADP alpha-D-glucoside(2-) => ADP + Glycogen + proton in the cytosol. glycogen synthase (ADPGlc) (EC 2.4.1.21), encoded by PNI0006_RS08535. MetaNetX MNXR80378.
- Glycogen + hydrogenphosphate => D-Glucose 1-phosphate in the cytosol. glycogen phosphorylase, encoded by PNI0006_RS12245. MetaNetX MNXR93939.
- Water + Maltose => 2 D-glucose in the cytosol. Alpha-Glucosidase (EC 3.2.1.20), encoded by PNI0006_RS04755. KEGG R00028; MetaNetX MNXR101350.
- Water + Maltose 6-phosphate => D-Glucose 6-phosphate + D-glucose in the cytosol. maltose-6-phosphate hydrolase (EC 3.2.1.122), no gene assigned. MetaNetX MNXR93691.
- Acetyl-CoA + Maltose <=> Acetyl-maltose + Coenzyme A in the cytosol. maltose O-acetyltransferase (EC 2.3.1.79), encoded by PNI0006_RS04940. MetaNetX MNXR3392.
- Water + alpha,alpha-Trehalose 6-phosphate => D-Glucose 6-phosphate + D-glucose in the cytosol. trehalose-6-phosphate hydrolase (EC 3.2.1.93), encoded by PNI0006_RS11845. MetaNetX MNXR93690.